Faecalibacterium prausnitzii A2-165 (manuelgloeckler/ncmw): Cobalt
Organism: Faecalibacterium prausnitzii
3 reactions and 11 genes.

1. Cobalt (Co+2) ABC transporter (periplasm) (COBALabcpp)
   ATP_C10H16N5O13P3 [cytosol] + H2O_H2O [cytosol] + Co2+_Co [extraorganism] → ADP_C10H15N5O10P2 [cytosol] + H+ [cytosol] + Phosphate_H3O4P [cytosol] + Co2+_Co [cytosol]
   Genes: FAEPRAA2165_01278 and FAEPRAA2165_02789 and FAEPRAA2165_02790 and FAEPRAA2165_02948 and FAEPRAA2165_01277 and FAEPRAA2165_02788 and FAEPRAA2165_02949

2. Cobalt (Co+2) ABC transporter (periplasm) (COBALT2abcpp)
   ATP_C10H16N5O13P3 [cytosol] + H2O_H2O [cytosol] + Co2+_Co [cytosol] → ADP_C10H15N5O10P2 [cytosol] + H+ [cytosol] + Phosphate_H3O4P [cytosol] + Co2+_Co [extraorganism]
   Genes: FAEPRAA2165_00119 and FAEPRAA2165_03256

3. cobalt transport in via permease (no H+) (COBALT2tpp)
   Co2+_Co [extraorganism] → Co2+_Co [cytosol]
   Genes: FAEPRAA2165_00777 and FAEPRAA2165_02238